Pathway: Metabolic pathways - Xenopus tropicalis (tropical clawed frog) (part 2 of 14)
KEGG pathway xtr01100
Organism: Xenopus tropicalis (tropical clawed frog) (Eukaryotes > Animals > Amphibians > Anura)
Projected from a reference pathway through KEGG orthologs, so not all of it need apply to this organism.

[N-glycan precursor biosynthesis (module M00055, complete in this genome)]
(11) (GlcNAc)2 (Man)8 (PP-Dol)1 <=> (GlcNAc)2 (Man)9 (PP-Dol)1. Dolichyl phosphate D-mannose + G10597 <=> Dolichyl phosphate + G00007 (R06261, EC 2.4.1.261). Catalysed by alpha-1,2-mannosyltransferase: alg9.
(12) From the substrate of step 1: Dolichyl phosphate <=> Dolichyl beta-D-glucosyl phosphate. UDP-glucose + Dolichyl phosphate <=> UDP + Dolichyl beta-D-glucosyl phosphate (R01005, EC 2.4.1.117). Catalysed by dolichyl-phosphate beta-glucosyltransferase: alg5 (448472).
(13) Dolichyl beta-D-glucosyl phosphate + (GlcNAc)2 (Man)9 (PP-Dol)1 <=> (Glc)1 (GlcNAc)2 (Man)9 (PP-Dol)1. Dolichyl D-glucosyl phosphate + G00007 <=> Dolichyl phosphate + G10598 (R06262, EC 2.4.1.267). Catalysed by alpha-1,3-glucosyltransferase: alg6 (496948).
(14) (Glc)1 (GlcNAc)2 (Man)9 (PP-Dol)1 <=> (Glc)2 (GlcNAc)2 (Man)9 (PP-Dol)1. Dolichyl D-glucosyl phosphate + G10598 <=> Dolichyl phosphate + G10599 (R06263, EC 2.4.1.265). Catalysed by alpha-1,3-glucosyltransferase: alg8 (548388).
(15) (Glc)2 (GlcNAc)2 (Man)9 (PP-Dol)1 <=> (Glc)3 (GlcNAc)2 (Man)9 (PP-Dol)1. Dolichyl D-glucosyl phosphate + G10599 <=> Dolichyl phosphate + G00008 (R06264, EC 2.4.1.256). Catalysed by alpha-1,2-glucosyltransferase: alg10 (548946).

[Citrate cycle (TCA cycle, Krebs cycle) (module M00009, complete in this genome)]
(1) Acetyl-CoA + Oxaloacetate <=> Citrate. Citrate + CoA <=> Acetyl-CoA + H2O + Oxaloacetate (R00351, EC 2.3.3.1). Catalysed by citrate synthase: cs (550067).
(2) Citrate <=> Isocitrate. Citrate <=> cis-Aconitate + H2O (R01325, EC 4.2.1.3). Catalysed by aconitate hydratase: aco1 (100216202), aco2 (496933). Then: Isocitrate <=> cis-Aconitate + H2O (R01900, EC 4.2.1.3). Catalysed by aconitate hydratase: aco1, aco2. Alternatively: Citrate <=> Isocitrate (R01324, EC 4.2.1.3). Catalysed by aconitate hydratase: aco1, aco2.
(3) Isocitrate <=> 2-Oxoglutarate. Isocitrate + NADP+ <=> Oxalosuccinate + NADPH + H+ (R01899, EC 1.1.1.42). Catalysed by isocitrate dehydrogenase: idh2 (448026), idh1 (448164). Then: Oxalosuccinate <=> 2-Oxoglutarate + CO2 (R00268, EC 1.1.1.42). Catalysed by isocitrate dehydrogenase: idh2, idh1. Alternatively: Isocitrate + NADP+ <=> 2-Oxoglutarate + CO2 + NADPH + H+ (R00267, EC 1.1.1.42). Catalysed by isocitrate dehydrogenase: idh2, idh1. Alternatively: Isocitrate + NAD+ <=> 2-Oxoglutarate + CO2 + NADH + H+ (R00709, EC 1.1.1.41). Catalysed by isocitrate dehydrogenase (NAD+): idh3b (100144949), idh3a (394979), idh3g (594985).
(4) 2-Oxoglutarate + Enzyme N6-(lipoyl)lysine => [Dihydrolipoyllysine-residue succinyltransferase] S-succinyldihydrolipoyllysine. 2-Oxoglutarate + Thiamin diphosphate <=> 3-Carboxy-1-hydroxypropyl-ThPP + CO2 (R00621, EC 1.2.4.2). Catalysed by 2-oxoglutarate dehydrogenase E1 component: ogdh (100216252), ogdhl (100497480). Then: 3-Carboxy-1-hydroxypropyl-ThPP + Enzyme N6-(lipoyl)lysine <=> [Dihydrolipoyllysine-residue succinyltransferase] S-succinyldihydrolipoyllysine + Thiamin diphosphate (R03316, EC 1.2.4.2). Catalysed by 2-oxoglutarate dehydrogenase E1 component: ogdh, ogdhl. Alternatively: 2-Oxoglutarate + Enzyme N6-(lipoyl)lysine <=> [Dihydrolipoyllysine-residue succinyltransferase] S-succinyldihydrolipoyllysine + CO2 (R01700, EC 1.2.4.2). Catalysed by 2-oxoglutarate dehydrogenase E1 component: ogdh, ogdhl.
(5) [Dihydrolipoyllysine-residue succinyltransferase] S-succinyldihydrolipoyllysine => Succinyl-CoA + Enzyme N6-(dihydrolipoyl)lysine. Succinyl-CoA + Enzyme N6-(dihydrolipoyl)lysine <=> CoA + [Dihydrolipoyllysine-residue succinyltransferase] S-succinyldihydrolipoyllysine (R02570, EC 2.3.1.61). Catalysed by 2-oxoglutarate dehydrogenase E2 component (dihydrolipoamide succinyltransferase): dlst (448316).
(6) Enzyme N6-(dihydrolipoyl)lysine <=> Enzyme N6-(lipoyl)lysine. Enzyme N6-(dihydrolipoyl)lysine + NAD+ <=> Enzyme N6-(lipoyl)lysine + NADH + H+ (R07618, EC 1.8.1.4). Catalysed by dihydrolipoyl dehydrogenase: dld (100485480).
(7) Succinyl-CoA <=> Succinate. GTP + Succinate + CoA <=> GDP + Orthophosphate + Succinyl-CoA (R00432, EC 6.2.1.4). Catalysed by succinyl-CoA synthetase alpha subunit: suclg1 (594977); succinyl-CoA synthetase beta subunit: sucla2 (394842), suclg2 (496495). Alternatively: ITP + Succinate + CoA <=> IDP + Orthophosphate + Succinyl-CoA (R00727, EC 6.2.1.4). Catalysed by succinyl-CoA synthetase alpha subunit: suclg1; succinyl-CoA synthetase beta subunit: sucla2, suclg2.
(8) Succinate <=> Fumarate. Quinone + Succinate <=> Hydroquinone + Fumarate (R02164, EC 1.3.5.1). Catalysed by succinate dehydrogenase (ubiquinone) flavoprotein subunit: sdha (548743); succinate dehydrogenase (ubiquinone) iron-sulfur subunit: sdhb (100144957); succinate dehydrogenase (ubiquinone) cytochrome b560 subunit: sdhc (496650); succinate dehydrogenase (ubiquinone) membrane anchor subunit: sdhd (394986).
(9) Fumarate <=> (S)-Malate. (S)-Malate <=> Fumarate + H2O (R01082, EC 4.2.1.2). Catalysed by fumarate hydratase, class II: fh (100491219).
(10) (S)-Malate <=> Oxaloacetate. (S)-Malate + NAD+ <=> Oxaloacetate + NADH + H+ (R00342, EC 1.1.1.37). Catalysed by malate dehydrogenase: mdh1 (448318); malate dehydrogenase: mdh2 (496892).

[Pentose phosphate pathway (Pentose phosphate cycle) (module M00004, complete in this genome)]
(1) beta-D-Glucose 6-phosphate <=> D-Glucono-1,5-lactone 6-phosphate. beta-D-Glucose 6-phosphate + NADP+ <=> D-Glucono-1,5-lactone 6-phosphate + NADPH + H+ (R02736, EC 1.1.1.363, 1.1.1.49). Catalysed by glucose-6-phosphate 1-dehydrogenase: g6pd (550066); hexose-6-phosphate dehydrogenase: h6pd (100127695). Alternatively: beta-D-Glucose 6-phosphate + NAD+ <=> D-Glucono-1,5-lactone 6-phosphate + NADH + H+ (R10907, EC 1.1.1.363). Catalysed by glucose-6-phosphate 1-dehydrogenase: g6pd.
(2) D-Glucono-1,5-lactone 6-phosphate <=> 6-Phospho-D-gluconate. D-Glucono-1,5-lactone 6-phosphate + H2O <=> 6-Phospho-D-gluconate (R02035, EC 3.1.1.31). Catalysed by 6-phosphogluconolactonase: pgls (548361); hexose-6-phosphate dehydrogenase: h6pd.
(3) 6-Phospho-D-gluconate <=> D-Ribulose 5-phosphate. 6-Phospho-D-gluconate + NADP+ <=> D-Ribulose 5-phosphate + CO2 + NADPH + H+ (R01528, EC 1.1.1.44). Catalysed by 6-phosphogluconate dehydrogenase: pgd (100491794). Alternatively: 6-Phospho-D-gluconate + NAD+ <=> D-Ribulose 5-phosphate + CO2 + NADH + H+ (R10221, EC 1.1.1.343). Catalysed by 6-phosphogluconate dehydrogenase: pgd.
(4) D-Ribulose 5-phosphate <=> D-Xylulose 5-phosphate (R01529, EC 5.1.3.1). Catalysed by ribulose-phosphate 3-epimerase: rpe (100158597).
(5) From the product of step 3: D-Ribulose 5-phosphate <=> D-Ribose 5-phosphate. D-Ribose 5-phosphate <=> D-Ribulose 5-phosphate (R01056, EC 5.3.1.6). Catalysed by ribose 5-phosphate isomerase A: rpia (100379778).
(6) D-Ribose 5-phosphate + D-Xylulose 5-phosphate <=> Sedoheptulose 7-phosphate + D-Glyceraldehyde 3-phosphate. Sedoheptulose 7-phosphate + D-Glyceraldehyde 3-phosphate <=> D-Ribose 5-phosphate + D-Xylulose 5-phosphate (R01641, EC 2.2.1.1). Catalysed by transketolase: tktl2 (394835), tkt (548583).
(7) Sedoheptulose 7-phosphate + D-Glyceraldehyde 3-phosphate <=> D-Erythrose 4-phosphate + D-Fructose 6-phosphate (R08575, EC 2.2.1.2). Catalysed by transaldolase: 105947067, taldo1 (549885).
(8) D-Erythrose 4-phosphate + D-Xylulose 5-phosphate <=> D-Fructose 6-phosphate + D-Glyceraldehyde 3-phosphate. D-Fructose 6-phosphate + D-Glyceraldehyde 3-phosphate <=> D-Erythrose 4-phosphate + D-Xylulose 5-phosphate (R01067, EC 2.2.1.1). Catalysed by transketolase: tktl2, tkt.
(9) D-Fructose 6-phosphate <=> alpha-D-Glucose 6-phosphate. alpha-D-Glucose 6-phosphate <=> D-Fructose 6-phosphate (R13199, EC 5.3.1.9). Catalysed by glucose-6-phosphate isomerase: gpi (496419).
(10) alpha-D-Glucose 6-phosphate <=> beta-D-Glucose 6-phosphate (R02739, EC 5.3.1.9). Catalysed by glucose-6-phosphate isomerase: gpi.

[Glycolysis (Embden-Meyerhof pathway), glucose => pyruvate (module M00001, complete in this genome)]
(1) alpha-D-Glucose <=> alpha-D-Glucose 6-phosphate. ATP + alpha-D-Glucose <=> ADP + alpha-D-Glucose 6-phosphate (R01786, EC 2.7.1.1, 2.7.1.2). Catalysed by hexokinase: hk1 (100124752), hk3 (100145699), hkdc1 (100485269), 100492955, hkdc1l (100493823); glucokinase: gck (100124905). Alternatively: alpha-D-Glucose + ADP <=> alpha-D-Glucose 6-phosphate + AMP (R09085, EC 2.7.1.147). Catalysed by ADP-dependent glucokinase: XB5992952 (100216148), adpgkl (100489920), adpgk (100495684).
(2) alpha-D-Glucose 6-phosphate <=> D-Fructose 6-phosphate. Reaction R13199 (gpi), as in step 9 of module M00004.
(3) D-Fructose 6-phosphate <=> D-Fructose 1,6-bisphosphate. ATP + D-Fructose 6-phosphate <=> ADP + D-Fructose 1,6-bisphosphate (R00756, EC 2.7.1.11). Catalysed by 6-phosphofructokinase 1: pfkm (100216266), pfkp (394825).
(4) D-Fructose 1,6-bisphosphate <=> Glycerone phosphate + D-Glyceraldehyde 3-phosphate (R01068, EC 4.1.2.13). Catalysed by fructose-bisphosphate aldolase, class I: aldob (394736), aldoc (407969), aldoa (448112).
(5) Glycerone phosphate <=> D-Glyceraldehyde 3-phosphate. D-Glyceraldehyde 3-phosphate <=> Glycerone phosphate (R01015, EC 5.3.1.1). Catalysed by triosephosphate isomerase (TIM): tpi1 (100038162).
(6) D-Glyceraldehyde 3-phosphate <=> 3-Phospho-D-glyceroyl phosphate. D-Glyceraldehyde 3-phosphate + Orthophosphate + NAD+ <=> 3-Phospho-D-glyceroyl phosphate + NADH + H+ (R01061, EC 1.2.1.12). Catalysed by glyceraldehyde 3-phosphate dehydrogenase (phosphorylating): gapdh (448356).
(7) 3-Phospho-D-glyceroyl phosphate <=> 3-Phospho-D-glycerate. ATP + 3-Phospho-D-glycerate <=> ADP + 3-Phospho-D-glyceroyl phosphate (R01512, EC 2.7.2.3). Catalysed by phosphoglycerate kinase: pgk1 (549299).
(8) 3-Phospho-D-glycerate <=> 2-Phospho-D-glycerate. 2-Phospho-D-glycerate <=> 3-Phospho-D-glycerate (R01518, EC 5.4.2.11). Catalysed by 2,3-bisphosphoglycerate-dependent phosphoglycerate mutase: pgam1 (100144939), pgam2 (448157); bisphosphoglycerate/phosphoglycerate mutase: bpgm (549353).
(9) 2-Phospho-D-glycerate <=> Phosphoenolpyruvate. 2-Phospho-D-glycerate <=> Phosphoenolpyruvate + H2O (R00658, EC 4.2.1.11). Catalysed by enolase 1/2/3: eno1 (394749), eno3 (613089); enolase 4: eno4 (100144948).
(10) Phosphoenolpyruvate <=> Pyruvate. ATP + Pyruvate <=> ADP + Phosphoenolpyruvate (R00200, EC 2.7.1.40). Catalysed by pyruvate kinase: pkm (549224); pyruvate kinase isozymes R/L: pklr (100380137).

[O-glycan biosynthesis, mannose type (core M3) (module M00872, complete in this genome)]
(1) Dolichyl phosphate D-mannose + [Protein]-L-serine <=> (Man)1 (Ser/Thr)1. Dolichyl phosphate D-mannose + [Protein]-L-serine <=> Dolichyl phosphate + G13027 (R07620, EC 2.4.1.109). Catalysed by dolichyl-phosphate-mannose-protein mannosyltransferase: pomt2 (100490100), pomt1 (448433).
(2) (Man)1 (Ser/Thr)1 <=> (GlcNAc)1 (Man)1 (Ser/Thr)1. UDP-N-acetyl-D-glucosamine + G13027 <=> UDP + G13087 (R11407, EC 2.4.1.312). Catalysed by protein O-mannose beta-1,4-N-acetylglucosaminyltransferase: pomgnt2 (496628).
(3) (GlcNAc)1 (Man)1 (Ser/Thr)1 <=> O-mannose core M3. G13087 + UDP-N-acetyl-D-galactosamine <=> O-mannose core M3 + UDP (R12292, EC 2.4.1.313). Catalysed by beta-1,3-N-acetylgalactosaminyltransferase 2: b3galnt2 (496641).
(4) O-mannose core M3 <=> Phospho-core M3. O-mannose core M3 + ATP <=> Phospho-core M3 + ADP (R12293, EC 2.7.1.183). Catalysed by glycoprotein-mannosyl O6-kinase: pomk (100497421).
(5) New starting compound: CTP + D-Ribitol 5-phosphate <=> CDP-ribitol. CTP + D-Ribitol 5-phosphate <=> Diphosphate + CDP-ribitol (R02921, EC 2.7.7.40). Catalysed by D-ribitol-5-phosphate cytidylyltransferase: crppa (548994).
(6) CDP-ribitol + Phospho-core M3 <=> (GalNAc)1 (GlcNAc)1 (Man)1 (Rib-ol)1 (P)2 (Ser/Thr)1. Phospho-core M3 + CDP-ribitol <=> G13093 + CMP (R12294, EC 2.7.8.-). Catalysed by fukutin: fktn (100124956).
(7) (GalNAc)1 (GlcNAc)1 (Man)1 (Rib-ol)1 (P)2 (Ser/Thr)1 <=> (GalNAc)1 (GlcNAc)1 (Man)1 (Rib-ol)2 (P)3 (Ser/Thr)1. G13093 + CDP-ribitol <=> G13094 + CMP (R12295, EC 2.7.8.-). Catalysed by fukutin-related protein: fkrp (100145309).
(8) (GalNAc)1 (GlcNAc)1 (Man)1 (Rib-ol)2 (P)3 (Ser/Thr)1 <=> (GalNAc)1 (GlcNAc)1 (Man)1 (Rib-ol)2 (Xyl)1 (P)3 (Ser/Thr)1. UDP-D-xylose + G13094 <=> UDP + G13095 (R12244, EC 2.4.2.61). Catalysed by alpha-dystroglycan beta1,4-xylosyltransferase: rxylt1 (100145540).
(9) (GalNAc)1 (GlcNAc)1 (Man)1 (Rib-ol)2 (Xyl)1 (P)3 (Ser/Thr)1 <=> (GalNAc)1 (GlcA)1 (GlcNAc)1 (Man)1 (Rib-ol)2 (Xyl)1 (P)3 (Ser/Thr)1. G13095 + UDP-D-glucuronate <=> G13096 + UDP (R12296, EC 2.4.1.-). Catalysed by beta-1,4-glucuronyltransferase 1: b4gat1 (100170600).
(10) (GalNAc)1 (GlcA)1 (GlcNAc)1 (Man)1 (Rib-ol)2 (Xyl)1 (P)3 (Ser/Thr)1 <=> (GalNAc)1 (GlcA)1 (GlcNAc)1 (Man)1 (Rib-ol)2 (Xyl)2 (P)3 (Ser/Thr)1. G13096 + UDP-D-xylose <=> G13097 + UDP (R12297, EC 2.4.2.-). Catalysed by glycosyltransferase-like protein LARGE: large2 (100125087), large1 (100498555).
(11) (GalNAc)1 (GlcA)1 (GlcNAc)1 (Man)1 (Rib-ol)2 (Xyl)2 (P)3 (Ser/Thr)1 <=> (GalNAc)1 (GlcA)2 (GlcNAc)1 (Man)1 (Rib-ol)2 (Xyl)2 (P)3 (Ser/Thr)1. G13097 + UDP-D-glucuronate <=> G13098 + UDP (R12298, EC 2.4.1.-). Catalysed by glycosyltransferase-like protein LARGE: large2, large1.

[De novo purine biosynthesis, PRPP + glutamine => IMP (module M00048, complete in this genome)]
(1) 5-Phospho-alpha-D-ribose 1-diphosphate + L-Glutamine <=> 5-Phosphoribosylamine. 5-Phosphoribosylamine + Diphosphate + L-Glutamate <=> L-Glutamine + 5-Phospho-alpha-D-ribose 1-diphosphate + H2O (R01072, EC 2.4.2.14). Catalysed by amidophosphoribosyltransferase: ppat (394937).
(2) 5-Phosphoribosylamine <=> 5'-Phosphoribosylglycinamide. ATP + 5-Phosphoribosylamine + Glycine <=> ADP + Orthophosphate + 5'-Phosphoribosylglycinamide (R04144, EC 6.3.4.13). Catalysed by phosphoribosylamine--glycine ligase / phosphoribosylglycinamide formyltransferase / phosphoribosylformylglycinamidine cyclo-ligase: 100485140, gart (496927).
(3) 5'-Phosphoribosylglycinamide <=> 5'-Phosphoribosyl-N-formylglycinamide. 10-Formyltetrahydrofolate + 5'-Phosphoribosylglycinamide <=> Tetrahydrofolate + 5'-Phosphoribosyl-N-formylglycinamide (R04325, EC 2.1.2.2). Catalysed by phosphoribosylamine--glycine ligase / phosphoribosylglycinamide formyltransferase / phosphoribosylformylglycinamidine cyclo-ligase: 100485140, gart.
(4) 5'-Phosphoribosyl-N-formylglycinamide <=> 2-(Formamido)-N1-(5'-phosphoribosyl)acetamidine. ATP + 5'-Phosphoribosyl-N-formylglycinamide + L-Glutamine + H2O <=> ADP + Orthophosphate + 2-(Formamido)-N1-(5'-phosphoribosyl)acetamidine + L-Glutamate (R04463, EC 6.3.5.3). Catalysed by phosphoribosylformylglycinamidine synthase: pfas (100216263).
(5) 2-(Formamido)-N1-(5'-phosphoribosyl)acetamidine <=> Aminoimidazole ribotide. ATP + 2-(Formamido)-N1-(5'-phosphoribosyl)acetamidine <=> ADP + Orthophosphate + Aminoimidazole ribotide (R04208, EC 6.3.3.1). Catalysed by phosphoribosylamine--glycine ligase / phosphoribosylglycinamide formyltransferase / phosphoribosylformylglycinamidine cyclo-ligase: 100485140, gart.
(6) Aminoimidazole ribotide <=> 5-Carboxyamino-1-(5-phospho-D-ribosyl)imidazole. Reaction R07404. No gene is listed for this step.
(7) 5-Carboxyamino-1-(5-phospho-D-ribosyl)imidazole <=> 1-(5-Phospho-D-ribosyl)-5-amino-4-imidazolecarboxylate. Reaction R07405. No gene is listed for this step.
  Alternative to steps 6-7: Aminoimidazole ribotide <=> 1-(5-Phospho-D-ribosyl)-5-amino-4-imidazolecarboxylate. 1-(5-Phospho-D-ribosyl)-5-amino-4-imidazolecarboxylate <=> Aminoimidazole ribotide + CO2 (R04209, EC 4.1.1.21). Catalysed by phosphoribosylaminoimidazole carboxylase / phosphoribosylaminoimidazole-succinocarboxamide synthase: paics.2 (100036662), paics (100488155).
(8) 1-(5-Phospho-D-ribosyl)-5-amino-4-imidazolecarboxylate <=> 1-(5'-Phosphoribosyl)-5-amino-4-(N-succinocarboxamide)-imidazole. ATP + 1-(5-Phospho-D-ribosyl)-5-amino-4-imidazolecarboxylate + L-Aspartate <=> ADP + Orthophosphate + 1-(5'-Phosphoribosyl)-5-amino-4-(N-succinocarboxamide)-imidazole (R04591, EC 6.3.2.6). Catalysed by phosphoribosylaminoimidazole carboxylase / phosphoribosylaminoimidazole-succinocarboxamide synthase: paics.2, paics.
(9) 1-(5'-Phosphoribosyl)-5-amino-4-(N-succinocarboxamide)-imidazole <=> 1-(5'-Phosphoribosyl)-5-amino-4-imidazolecarboxamide. 1-(5'-Phosphoribosyl)-5-amino-4-(N-succinocarboxamide)-imidazole <=> Fumarate + 1-(5'-Phosphoribosyl)-5-amino-4-imidazolecarboxamide (R04559, EC 4.3.2.2). Catalysed by adenylosuccinate lyase: adsl (448055).
(10) 1-(5'-Phosphoribosyl)-5-amino-4-imidazolecarboxamide <=> 1-(5'-Phosphoribosyl)-5-formamido-4-imidazolecarboxamide. 10-Formyltetrahydrofolate + 1-(5'-Phosphoribosyl)-5-amino-4-imidazolecarboxamide <=> Tetrahydrofolate + 1-(5'-Phosphoribosyl)-5-formamido-4-imidazolecarboxamide (R04560, EC 2.1.2.3). Catalysed by phosphoribosylaminoimidazolecarboxamide formyltransferase / IMP cyclohydrolase: atic (448061).
(11) 1-(5'-Phosphoribosyl)-5-formamido-4-imidazolecarboxamide <=> IMP. IMP + H2O <=> 1-(5'-Phosphoribosyl)-5-formamido-4-imidazolecarboxamide (R01127, EC 3.5.4.10). Catalysed by phosphoribosylaminoimidazolecarboxamide formyltransferase / IMP cyclohydrolase: atic.

[Lysine degradation, lysine => saccharopine => acetoacetyl-CoA (module M00032, complete in this genome)]
(1) L-Lysine <=> N6-(L-1,3-Dicarboxypropyl)-L-lysine. N6-(L-1,3-Dicarboxypropyl)-L-lysine + NADP+ + H2O <=> L-Lysine + 2-Oxoglutarate + NADPH + H+ (R00716, EC 1.5.1.8). Catalysed by alpha-aminoadipic semialdehyde synthase: aass (496923).
(2) N6-(L-1,3-Dicarboxypropyl)-L-lysine <=> L-2-Aminoadipate 6-semialdehyde. N6-(L-1,3-Dicarboxypropyl)-L-lysine + NAD+ + H2O <=> L-Glutamate + L-2-Aminoadipate 6-semialdehyde + NADH + H+ (R02313, EC 1.5.1.9). Catalysed by alpha-aminoadipic semialdehyde synthase: aass.
(3) L-2-Aminoadipate 6-semialdehyde <=> L-2-Aminoadipate. L-2-Aminoadipate 6-semialdehyde + NAD+ + H2O <=> L-2-Aminoadipate + NADH + H+ (R03102, EC 1.2.1.31). Catalysed by aldehyde dehydrogenase family 7 member A1: aldh7a1 (549131). Alternatively: L-2-Aminoadipate 6-semialdehyde + NADP+ + H2O <=> L-2-Aminoadipate + NADPH + H+ (R03103, EC 1.2.1.31). Catalysed by aldehyde dehydrogenase family 7 member A1: aldh7a1.
(4) L-2-Aminoadipate <=> 2-Oxoadipate. L-2-Aminoadipate + 2-Oxoglutarate <=> 2-Oxoadipate + L-Glutamate (R01939, EC 2.6.1.39). Catalysed by kynurenine/2-aminoadipate aminotransferase: aadat (496662).
(5) 2-Oxoadipate + Enzyme N6-(lipoyl)lysine => [Dihydrolipoyllysine-residue succinyltransferase] S-glutaryldihydrolipoyllysine. 2-Oxoadipate + Enzyme N6-(lipoyl)lysine <=> [Dihydrolipoyllysine-residue succinyltransferase] S-glutaryldihydrolipoyllysine + CO2 (R01940, EC 1.2.4.-). Catalysed by 2-oxoadipate dehydrogenase E1 component: dhtkd1 (100493977). Alternatively: 2-Oxoadipate + Thiamin diphosphate <=> 4-Carboxy-1-hydroxybutyryl-ThPP + CO2 (R13166, EC 1.2.4.-). Catalysed by 2-oxoadipate dehydrogenase E1 component: dhtkd1. Then: 4-Carboxy-1-hydroxybutyryl-ThPP + Enzyme N6-(lipoyl)lysine <=> [Dihydrolipoyllysine-residue succinyltransferase] S-glutaryldihydrolipoyllysine + Thiamin diphosphate (R13167, EC 1.2.4.-). Catalysed by 2-oxoadipate dehydrogenase E1 component: dhtkd1.
(6) [Dihydrolipoyllysine-residue succinyltransferase] S-glutaryldihydrolipoyllysine => Glutaryl-CoA. Glutaryl-CoA + Enzyme N6-(dihydrolipoyl)lysine <=> CoA + [Dihydrolipoyllysine-residue succinyltransferase] S-glutaryldihydrolipoyllysine (R02571, EC 2.3.1.61). Catalysed by 2-oxoglutarate dehydrogenase E2 component (dihydrolipoamide succinyltransferase): dlst.
  Alternative to steps 5-6: 2-Oxoadipate <=> Glutaryl-CoA. 2-Oxoadipate + CoA + NAD+ <=> Glutaryl-CoA + CO2 + NADH + H+ (R01933, EC 1.2.1.-). Catalysed by dihydrolipoyl dehydrogenase: dld; 2-oxoglutarate dehydrogenase E2 component (dihydrolipoamide succinyltransferase): dlst; 2-oxoadipate dehydrogenase E1 component: dhtkd1.
(7) New starting compound: Enzyme N6-(dihydrolipoyl)lysine <=> Enzyme N6-(lipoyl)lysine. Reaction R07618 (dld), as in step 6 of module M00009.
(8) From the product of step 6: Glutaryl-CoA <=> Crotonoyl-CoA. Glutaryl-CoA + Electron-transferring flavoprotein <=> Crotonoyl-CoA + Reduced electron-transferring flavoprotein + CO2 (R02488, EC 1.3.8.6). Catalysed by glutaryl-CoA dehydrogenase: gcdh (549043).
(9) Crotonoyl-CoA <=> (S)-3-Hydroxybutanoyl-CoA. Reaction R03026 (echs1, ehhadh, hadha), as in step 26 of module M00087.
(10) (S)-3-Hydroxybutanoyl-CoA <=> Acetoacetyl-CoA. Reaction R01975 (hadh, ehhadh), as in step 27 of module M00087.

[C19-Steroid hormone biosynthesis (androgen backdoor pathway), pregnenolone => androsterone => dihydrotestosterone (module M00977, complete in this genome)]
(1) Pregnenolone <=> 17alpha-Hydroxypregnenolone. Pregnenolone + [Reduced NADPH---hemoprotein reductase] + Oxygen <=> 17alpha-Hydroxypregnenolone + [Oxidized NADPH---hemoprotein reductase] + H2O (R03783, EC 1.14.14.19). Catalysed by steroid 17alpha-monooxygenase / 17alpha-hydroxyprogesterone deacetylase: cyp17a1 (100145650).
(2) 17alpha-Hydroxypregnenolone <=> 17alpha-Hydroxyprogesterone. 17alpha-Hydroxypregnenolone + NAD+ <=> 17alpha-Hydroxyprogesterone + NADH + H+ (R03327, EC 1.1.1.145, 5.3.3.1). Catalysed by 3beta-hydroxy-Delta5-steroid dehydrogenase / steroid Delta-isomerase: 100490622.
(3) 17alpha-Hydroxyprogesterone <=> 5alpha-Pregnan-17alpha-ol-3,20-dione. 5alpha-Pregnan-17alpha-ol-3,20-dione + NADP+ <=> 17alpha-Hydroxyprogesterone + NADPH + H+ (R13215, EC 1.3.1.22). Catalysed by 3-oxo-5-alpha-steroid 4-dehydrogenase 1: srd5a1 (448586).
(4) 5alpha-Pregnan-17alpha-ol-3,20-dione <=> 5alpha-Pregnane-3alpha,17alpha-diol-20-one. 5alpha-Pregnan-17alpha-ol-3,20-dione + NADH + H+ <=> 5alpha-Pregnane-3alpha,17alpha-diol-20-one + NAD+ (R13216, EC 1.1.1.239, 1.1.1.357). Catalysed by 3alpha-hydroxysteroid 3-dehydrogenase / chlordecone reductase: akr1c4 (496490); 17beta-estradiol 17-dehydrogenase / all-trans-retinol dehydrogenase (NAD+) / 3alpha(17beta)-hydroxysteroid dehydrogenase (NAD+): 100498221. Alternatively: 5alpha-Pregnan-17alpha-ol-3,20-dione + NADPH + H+ <=> 5alpha-Pregnane-3alpha,17alpha-diol-20-one + NADP+ (R13217, EC 1.1.1.357). Catalysed by 3alpha-hydroxysteroid 3-dehydrogenase / chlordecone reductase: akr1c4.
(5) 5alpha-Pregnane-3alpha,17alpha-diol-20-one <=> Androsterone. 5alpha-Pregnane-3alpha,17alpha-diol-20-one + [Reduced NADPH---hemoprotein reductase] + Oxygen <=> Androsterone + Acetate + [Oxidized NADPH---hemoprotein reductase] + H2O (R13218, EC 1.14.14.32). Catalysed by steroid 17alpha-monooxygenase / 17alpha-hydroxyprogesterone deacetylase: cyp17a1.
(6) Androsterone <=> Androstan-3alpha,17beta-diol. Androstan-3alpha,17beta-diol + NAD+ <=> Androsterone + NADH + H+ (R13039, EC 1.1.1.51, 1.1.1.-). Catalysed by aldo-keto reductase family 1 member C3: akr1c1 (100127714), XB5895996 (100490956), 100494522, 101733893, 116406435, 116409681, 734139, akr1c3 (779627); hydroxysteroid 17beta dehydrogenase 11: hsd17b11 (496757). Alternatively: Androsterone + NADPH + H+ <=> Androstan-3alpha,17beta-diol + NADP+ (R13219, EC 1.1.1.51, 1.1.1.64). Catalysed by aldo-keto reductase family 1 member C3: akr1c1, XB5895996, 100494522, 101733893, 116406435, 116409681, 734139, akr1c3; testosterone 17beta-dehydrogenase (NADP+): hsd17b3 (101730254).
(7) Androstan-3alpha,17beta-diol <=> Dihydrotestosterone. Androstan-3alpha,17beta-diol + NAD+ <=> Dihydrotestosterone + NADH + H+ (R04330, EC 1.1.1.239, 1.1.1.-). Catalysed by 17beta-estradiol 17-dehydrogenase / all-trans-retinol dehydrogenase (NAD+) / 3alpha(17beta)-hydroxysteroid dehydrogenase (NAD+): 100498221; 11-cis-retinol dehydrogenase / 3alpha-hydroxysteroid dehydrogenase: rdh5 (496830); retinol dehydrogenase / 3alpha-hydroxysteroid dehydrogenase: dhrs9 (407852). Alternatively: Androstan-3alpha,17beta-diol + NADP+ <=> Dihydrotestosterone + NADPH + H+ (R08963, EC 1.1.1.357, 1.1.1.50). Catalysed by 3alpha-hydroxysteroid 3-dehydrogenase / chlordecone reductase: akr1c4.

[Methionine salvage pathway (module M00034, complete in this genome)]
(1) L-Methionine <=> S-Adenosyl-L-methionine. Orthophosphate + Diphosphate + S-Adenosyl-L-methionine <=> ATP + L-Methionine + H2O (R00177, EC 2.5.1.6). Catalysed by S-adenosylmethionine synthetase: mat1a (100127858), mat2a (395032), mat2b (549582).
(2) S-Adenosyl-L-methionine <=> S-Adenosylmethioninamine. S-Adenosyl-L-methionine + H+ <=> S-Adenosylmethioninamine + CO2 (R00178, EC 4.1.1.50). Catalysed by S-adenosylmethionine decarboxylase: amd1 (549897).
(3) S-Adenosylmethioninamine <=> 5'-Methylthioadenosine. S-Adenosylmethioninamine + Putrescine <=> 5'-Methylthioadenosine + Spermidine (R01920, EC 2.5.1.16). Catalysed by spermidine synthase: srm (100489759).
(4) 5'-Methylthioadenosine <=> 5-Methylthio-D-ribose. Reaction R01401. No gene is listed for this step.
(5) 5-Methylthio-D-ribose <=> S-Methyl-5-thio-D-ribose 1-phosphate. Reaction R04143. No gene is listed for this step.
  Alternative to steps 4-5: 5'-Methylthioadenosine <=> S-Methyl-5-thio-D-ribose 1-phosphate. 5'-Methylthioadenosine + Orthophosphate <=> Adenine + S-Methyl-5-thio-D-ribose 1-phosphate (R01402, EC 2.4.2.28). Catalysed by 5'-methylthioadenosine phosphorylase: mtap (496996); purine-nucleoside/S-methyl-5'-thioadenosine phosphorylase / adenosine deaminase: lacc1 (100494552).
(6) S-Methyl-5-thio-D-ribose 1-phosphate <=> S-Methyl-5-thio-D-ribulose 1-phosphate (R04420, EC 5.3.1.23). Catalysed by methylthioribose-1-phosphate isomerase: mri1 (549631).
(7) S-Methyl-5-thio-D-ribulose 1-phosphate <=> 2,3-Diketo-5-methylthiopentyl-1-phosphate. S-Methyl-5-thio-D-ribulose 1-phosphate <=> 2,3-Diketo-5-methylthiopentyl-1-phosphate + H2O (R07392, EC 4.2.1.109). Catalysed by methylthioribulose-1-phosphate dehydratase: apip (548429).
(8) 2,3-Diketo-5-methylthiopentyl-1-phosphate <=> 2-Hydroxy-3-keto-5-methylthiopentenyl-1-phosphate. Reaction R07393. No gene is listed for this step.
(9) 2-Hydroxy-3-keto-5-methylthiopentenyl-1-phosphate <=> 1,2-Dihydroxy-5-(methylthio)pent-1-en-3-one. Reaction R07394. No gene is listed for this step.
  Alternative to steps 8-9: 2,3-Diketo-5-methylthiopentyl-1-phosphate <=> 1,2-Dihydroxy-5-(methylthio)pent-1-en-3-one. 2,3-Diketo-5-methylthiopentyl-1-phosphate + H2O <=> 1,2-Dihydroxy-5-(methylthio)pent-1-en-3-one + Orthophosphate (R07395, EC 3.1.3.77). Catalysed by enolase-phosphatase E1: enoph1 (733933).
(10) 1,2-Dihydroxy-5-(methylthio)pent-1-en-3-one <=> 4-Methylthio-2-oxobutanoic acid. 1,2-Dihydroxy-5-(methylthio)pent-1-en-3-one + Oxygen <=> 4-Methylthio-2-oxobutanoic acid + Formate (R07364, EC 1.13.11.54). Catalysed by 1,2-dihydroxy-3-keto-5-methylthiopentene dioxygenase: adi1l (100494108), adi1 (448325).
(11) 4-Methylthio-2-oxobutanoic acid <=> L-Methionine. 4-Methylthio-2-oxobutanoic acid + L-Glutamate <=> L-Methionine + 2-Oxoglutarate (R07396, EC 2.6.1.5). Catalysed by tyrosine aminotransferase: tat (448486).

[Leucine degradation, leucine => acetoacetate + acetyl-CoA (module M00036, complete in this genome)]
(1) L-Leucine <=> 4-Methyl-2-oxopentanoate. L-Leucine + 2-Oxoglutarate <=> 4-Methyl-2-oxopentanoate + L-Glutamate (R01090, EC 2.6.1.42). Catalysed by branched-chain amino acid aminotransferase: bcat1 (100124778), bcat2 (448409).
(2) 4-Methyl-2-oxopentanoate + Enzyme N6-(lipoyl)lysine => [Dihydrolipoyllysine-residue (2-methylpropanoyl)transferase] S-(3-methylbutanoyl)dihydrolipoyllysine. 4-Methyl-2-oxopentanoate + Thiamin diphosphate <=> 3-Methyl-1-hydroxybutyl-ThPP + CO2 (R07601, EC 1.2.4.4). Catalysed by 2-oxoisovalerate dehydrogenase E1 component subunit alpha: bckdha (100036656); 2-oxoisovalerate dehydrogenase E1 component subunit beta: bckdhb (100496384). Then: 3-Methyl-1-hydroxybutyl-ThPP + Enzyme N6-(lipoyl)lysine <=> [Dihydrolipoyllysine-residue (2-methylpropanoyl)transferase] S-(3-methylbutanoyl)dihydrolipoyllysine + Thiamin diphosphate (R07602, EC 1.2.4.4). Catalysed by 2-oxoisovalerate dehydrogenase E1 component subunit alpha: bckdha; 2-oxoisovalerate dehydrogenase E1 component subunit beta: bckdhb.
(3) [Dihydrolipoyllysine-residue (2-methylpropanoyl)transferase] S-(3-methylbutanoyl)dihydrolipoyllysine <=> 3-Methylbutanoyl-CoA + Enzyme N6-(dihydrolipoyl)lysine. 3-Methylbutanoyl-CoA + Enzyme N6-(dihydrolipoyl)lysine <=> CoA + [Dihydrolipoyllysine-residue (2-methylpropanoyl)transferase] S-(3-methylbutanoyl)dihydrolipoyllysine (R04097, EC 2.3.1.168). Catalysed by 2-oxoisovalerate dehydrogenase E2 component (dihydrolipoyl transacylase): dbt (549717).
(4) Enzyme N6-(dihydrolipoyl)lysine <=> Enzyme N6-(lipoyl)lysine. Reaction R07618 (dld), as in step 6 of module M00009.
(5) From the product of step 3: 3-Methylbutanoyl-CoA <=> 3-Methylcrotonyl-CoA. 3-Methylbutanoyl-CoA + FAD <=> 3-Methylcrotonyl-CoA + FADH2 (R04095, EC 1.3.8.4, 1.3.8.7). Catalysed by acyl-CoA dehydrogenase: acadm; isovaleryl-CoA dehydrogenase: ivd (496848).
(6) 3-Methylcrotonyl-CoA <=> 3-Methylglutaconyl-CoA. ATP + 3-Methylcrotonyl-CoA + HCO3- <=> ADP + Orthophosphate + 3-Methylglutaconyl-CoA (R04138, EC 6.4.1.4). Catalysed by 3-methylcrotonyl-CoA carboxylase alpha subunit: mccc1 (448313); 3-methylcrotonyl-CoA carboxylase beta subunit: XB5906919 (100497391), mccc2 (595048).
(7) 3-Methylglutaconyl-CoA <=> (S)-3-Hydroxy-3-methylglutaryl-CoA. (S)-3-Hydroxy-3-methylglutaryl-CoA <=> 3-Methylglutaconyl-CoA + H2O (R02085, EC 4.2.1.18). Catalysed by methylglutaconyl-CoA hydratase: auh (548406).
(8) (S)-3-Hydroxy-3-methylglutaryl-CoA <=> Acetoacetate. (S)-3-Hydroxy-3-methylglutaryl-CoA <=> Acetyl-CoA + Acetoacetate (R01360, EC 4.1.3.4). Catalysed by hydroxymethylglutaryl-CoA lyase: hmgcl (100494904), hmgcll1 (100497263).
